One subsystem of myb71 (jotech/gapseq), a genome-scale metabolic model of an organism or community that the file does not name: 36 reactions and 19 genes.

1. pyruvate:thiamin diphosphate acetaldehydetransferase (decarboxylating), EC 1.2.4.1
   H+ + Pyruvate + TPP => CO2 + 2-Hydroxyethyl-ThPP  (cytosol)
   Genes: (MYb71_1_1456 or MYb71_1_910 or MYb71_2_1327 or MYb71_2_709) and (MYb71_1_1457 or MYb71_1_909 or MYb71_2_708) and (MYb71_1_1705 or MYb71_1_1995 or MYb71_1_393 or MYb71_2_1378 or MYb71_2_2100 or MYb71_2_700 or MYb71_2_767)
   KEGG R00014; MetaNetX MNXR102428

2. Butanoate:CoA ligase (AMP-forming), EC 6.2.1.2, 6.2.1.3
   ATP + CoA + Butyrate => PPi + H+ + AMP + Butyryl-CoA  (cytosol)
   Genes: MYb71_1_309 or MYb71_1_622 or MYb71_2_1248
   KEGG R01176; MetaNetX MNXR106852

3. Palmitate:CoA ligase (AMP-forming), EC 6.2.1.2, 6.2.1.3
   ATP + CoA + Palmitate => PPi + H+ + AMP + Palmitoyl-CoA  (cytosol)
   Genes: MYb71_1_309 or MYb71_1_622 or MYb71_2_1248
   KEGG R01280; MetaNetX MNXR99153

4. FACOAL140(ISO), EC 6.2.1.2, 6.2.1.3
   ATP + CoA + fa1 => PPi + AMP + fa1coa  (cytosol)
   Genes: MYb71_1_309 or MYb71_1_622 or MYb71_2_1248

5. FACOAL150(anteiso), EC 6.2.1.2, 6.2.1.3
   ATP + CoA + fa4 => PPi + AMP + fa4coa  (cytosol)
   Genes: MYb71_1_309 or MYb71_1_622 or MYb71_2_1248

6. FACOAL150(ISO), EC 6.2.1.2, 6.2.1.3
   ATP + CoA + fa3 => PPi + AMP + fa3coa  (cytosol)
   Genes: MYb71_1_309 or MYb71_1_622 or MYb71_2_1248

7. FACOAL160(ISO), EC 6.2.1.2, 6.2.1.3
   ATP + CoA + fa6 => PPi + AMP + fa6coa  (cytosol)
   Genes: MYb71_1_309 or MYb71_1_622 or MYb71_2_1248

8. FACOAL170(anteiso), EC 6.2.1.2, 6.2.1.3
   ATP + CoA + fa12 => PPi + AMP + fa12coa  (cytosol)
   Genes: MYb71_1_309 or MYb71_1_622 or MYb71_2_1248

9. FACOAL170(ISO), EC 6.2.1.2, 6.2.1.3
   ATP + CoA + fa11 => PPi + AMP + fa11coa  (cytosol)
   Genes: MYb71_1_309 or MYb71_1_622 or MYb71_2_1248

10. acyl-coenzyme A ligase, EC 6.2.1.2, 6.2.1.3
   ATP + CoA + Myristic acid => PPi + H+ + AMP + Myristoyl-CoA  (cytosol)
   Genes: MYb71_1_309 or MYb71_1_622 or MYb71_2_1248

11. fatty-acid-CoA ligase (decanoate transport via vectoral Co-A coupling), EC 6.2.1.2, 6.2.1.3
   ATP [cytosol] + CoA [cytosol] + H+ [extracellular space] + Decanoate [extracellular space] => PPi [cytosol] + 2 H+ [cytosol] + AMP [cytosol] + Decanoyl-CoA [cytosol]
   Genes: MYb71_1_309 or MYb71_1_622 or MYb71_2_1248

12. fatty-acid-CoA ligase (dodecanoate transport via vectoral Co-A coupling), EC 6.2.1.2, 6.2.1.3
   ATP [cytosol] + CoA [cytosol] + H+ [extracellular space] + ddca [extracellular space] => PPi [cytosol] + 2 H+ [cytosol] + AMP [cytosol] + Lauroyl-CoA [cytosol]
   Genes: MYb71_1_309 or MYb71_1_622 or MYb71_2_1248

13. fatty-acid-CoA ligase (tetradecanoate transport via vectoral Co-A coupling), EC 6.2.1.2, 6.2.1.3
   ATP [cytosol] + CoA [cytosol] + H+ [extracellular space] + Myristic acid [extracellular space] => PPi [cytosol] + 2 H+ [cytosol] + AMP [cytosol] + Myristoyl-CoA [cytosol]
   Genes: MYb71_1_309 or MYb71_1_622 or MYb71_2_1248

14. fatty-acid-CoA ligase (tetradecenoate transport via vectoral Co-A coupling), EC 6.2.1.2, 6.2.1.3
   ATP [cytosol] + CoA [cytosol] + H+ [extracellular space] + tetradecenoate [extracellular space] => PPi [cytosol] + H+ [cytosol] + AMP [cytosol] + Tetradecenoyl-CoA [cytosol]
   Genes: MYb71_1_309 or MYb71_1_622 or MYb71_2_1248

15. fatty-acid-CoA ligase (hexadecanoate transport via vectoral Co-A coupling), EC 6.2.1.2, 6.2.1.3
   ATP [cytosol] + CoA [cytosol] + H+ [extracellular space] + Palmitate [extracellular space] => PPi [cytosol] + 2 H+ [cytosol] + AMP [cytosol] + Palmitoyl-CoA [cytosol]
   Genes: MYb71_1_309 or MYb71_1_622 or MYb71_2_1248

16. fatty-acid-CoA ligase (hexadecenoate transport via vectoral Co-A coupling), EC 6.2.1.2, 6.2.1.3
   ATP [cytosol] + CoA [cytosol] + H+ [extracellular space] + hexadecenoate [extracellular space] => PPi [cytosol] + H+ [cytosol] + AMP [cytosol] + Hexadecenoyl-CoA [cytosol]
   Genes: MYb71_1_309 or MYb71_1_622 or MYb71_2_1248

17. fatty-acid-CoA ligase (octadecanoate transport via vectoral Co-A coupling), EC 6.2.1.2, 6.2.1.3
   ATP [cytosol] + CoA [cytosol] + H+ [extracellular space] + ocdca [extracellular space] => PPi [cytosol] + 2 H+ [cytosol] + AMP [cytosol] + strcoa [cytosol]
   Genes: MYb71_1_309 or MYb71_1_622 or MYb71_2_1248

18. fatty-acid-CoA ligase (octadecenoate transport via vectoral Co-A coupling), EC 6.2.1.2, 6.2.1.3
   ATP [cytosol] + CoA [cytosol] + H+ [extracellular space] + octadecenoate [extracellular space] => PPi [cytosol] + H+ [cytosol] + AMP [cytosol] + Octadecenoyl-CoA [cytosol]
   Genes: MYb71_1_309 or MYb71_1_622 or MYb71_2_1248

19. fatty-acid-CoA ligase (hexanoate transport via vectoral Co-A coupling), EC 6.2.1.2, 6.2.1.3
   ATP [cytosol] + CoA [cytosol] + H+ [extracellular space] + Hexanoate [extracellular space] => PPi [cytosol] + 2 H+ [cytosol] + AMP [cytosol] + Hexanoyl-CoA [cytosol]
   Genes: MYb71_1_309 or MYb71_1_622 or MYb71_2_1248

20. fatty-acid-CoA ligase (octanoate transport via vectoral Co-A coupling), EC 6.2.1.2, 6.2.1.3
   ATP [cytosol] + CoA [cytosol] + H+ [extracellular space] + octanoate [extracellular space] => PPi [cytosol] + 2 H+ [cytosol] + AMP [cytosol] + Octanoyl-CoA [cytosol]
   Genes: MYb71_1_309 or MYb71_1_622 or MYb71_2_1248

21. octanoyl-CoA ligase, EC 6.2.1.2, 6.2.1.3
   ATP + CoA + octanoate => PPi + H+ + AMP + Octanoyl-CoA  (cytosol)
   Genes: MYb71_1_309 or MYb71_1_622 or MYb71_2_1248
   MetaNetX MNXR99205

22. fatty-acid--CoA ligase (octadecynoate), EC 6.2.1.2, 6.2.1.3
   ATP + CoA + octadecynoate => PPi + AMP + Octadecynoyl-CoA  (cytosol)
   Genes: MYb71_1_309 or MYb71_1_622 or MYb71_2_1248

23. acyl-coenzyme A ligase, EC 6.2.1.2, 6.2.1.3
   ATP + CoA + ocdca => PPi + H+ + AMP + strcoa  (cytosol)
   Genes: MYb71_1_309 or MYb71_1_622 or MYb71_2_1248
   MetaNetX MNXR99164

24. acyl-coenzyme A ligase, EC 6.2.1.2, 6.2.1.3
   ATP + CoA + ddca => PPi + H+ + AMP + Lauroyl-CoA  (cytosol)
   Genes: MYb71_1_309 or MYb71_1_622 or MYb71_2_1248
   MetaNetX MNXR120051

25. fatty-acid--CoA ligase (decanoate), peroxisomal, EC 6.2.1.2, 6.2.1.3
   ATP + CoA + Decanoate => PPi + H+ + AMP + Decanoyl-CoA  (cytosol)
   Genes: MYb71_1_309 or MYb71_1_622 or MYb71_2_1248
   MetaNetX MNXR118203

26. fatty-acid--CoA ligase (Iso-C16:1), EC 6.2.1.2, 6.2.1.3
   ATP + CoA + Fatty acid (Iso-C16:1) <=> PPi + H+ + AMP + Iso-C16:1 CoA  (cytosol)
   Genes: MYb71_1_309 or MYb71_1_622 or MYb71_2_1248

27. fatty-acid--CoA ligase (anteiso-C17:1), EC 6.2.1.2, 6.2.1.3
   ATP + CoA + Fatty acid (Anteiso-C17:1) <=> PPi + H+ + AMP + Anteiso-C17:1 CoA  (cytosol)
   Genes: MYb71_1_309 or MYb71_1_622 or MYb71_2_1248

28. fatty-acid--CoA ligase (Iso-C17:1), EC 6.2.1.2, 6.2.1.3
   ATP + CoA + Fatty acid (Iso-C17:1) <=> PPi + H+ + AMP + Iso-C17:1 CoA  (cytosol)
   Genes: MYb71_1_309 or MYb71_1_622 or MYb71_2_1248

29. fatty-acid--CoA ligase (Iso-C14:0), EC 6.2.1.2, 6.2.1.3
   ATP + CoA + fa1 => PPi + AMP + Iso-C14:0 CoA  (cytosol)
   Genes: MYb71_1_309 or MYb71_1_622 or MYb71_2_1248

30. fatty-acid--CoA ligase (anteiso-C15:0), EC 6.2.1.2, 6.2.1.3
   ATP + CoA + fa4 => PPi + AMP + Anteiso-C15:0 CoA  (cytosol)
   Genes: MYb71_1_309 or MYb71_1_622 or MYb71_2_1248

31. fatty-acid--CoA ligase (Iso-C15:0), EC 6.2.1.2, 6.2.1.3
   ATP + CoA + fa3 => PPi + AMP + Iso-C15:0 CoA  (cytosol)
   Genes: MYb71_1_309 or MYb71_1_622 or MYb71_2_1248

32. fatty-acid--CoA ligase (Iso-C16:0), EC 6.2.1.2, 6.2.1.3
   ATP + CoA + fa6 => PPi + AMP + Iso-C16:0 CoA  (cytosol)
   Genes: MYb71_1_309 or MYb71_1_622 or MYb71_2_1248

33. fatty-acid--CoA ligase (Iso-C17:0), EC 6.2.1.2, 6.2.1.3
   ATP + CoA + fa11 => PPi + AMP + Iso-C17:0 CoA  (cytosol)
   Genes: MYb71_1_309 or MYb71_1_622 or MYb71_2_1248

34. acyl coa transferase (c18:1(c9)), EC 6.2.1.2, 6.2.1.3
   ATP + CoA + Oleate => PPi + H+ + AMP + cis-octadec-9-enoyl-coa  (cytosol)
   Genes: MYb71_1_309 or MYb71_1_622 or MYb71_2_1248
   MetaNetX MNXR122919

35. 4-Methyl-2-oxopentanoate decarboxylase, EC 4.1.1.72
   H+ + 4MOP => CO2 + 3-Methylbutanal  (cytosol)
   MetaNetX MNXR95033

36. ethanol:quinone oxidoreductase, EC 1.1.5.5
   Ethanol + Q => Acetaldehyde + QH2  (cytosol)
   Genes: MYb71_1_564 or MYb71_2_1211

Subsystem: long chain fatty acid ester synthesis (engineered)